One subsystem of AGORA2 Klebsiella pneumoniae VAKPC269, a genome-scale metabolic model of Klebsiella pneumoniae VAKPC269, version 2.01: 486 reactions (part 1 of 2).
Reactions are grouped by the subsystem they have in other AGORA2 strains.

1. (S)-propane-1,2-diol diffusion extracellular to periplasm
   (S)-propane-1,2-diol [extracellular] <-> (S)-propane-1,2-diol [periplasm]

2. S-Propane-1,2-diol facilitated transport, periplasmatic
   (S)-propane-1,2-diol [periplasm] <-> (S)-propane-1,2-diol [cytoplasm]

3. Propane-1,3-diol diffusion extracellular to periplasm
   Propane-1,3-diol [extracellular] <-> Propane-1,3-diol [periplasm]

4. 1,3-propanediol transporter via diffusion, periplasmatic
   Propane-1,3-diol [periplasm] <-> Propane-1,3-diol [cytoplasm]

5. 1,5-Diaminopentane diffusion extracellular to periplasm
   1,5-Diaminopentane [extracellular] <-> 1,5-Diaminopentane [periplasm]

6. Lysine/Cadaverine antiporter, periplasmatic
   1,5-Diaminopentane [cytoplasm] + proton [periplasm] + L-lysine [periplasm] <-> 1,5-Diaminopentane [periplasm] + proton [cytoplasm] + L-lysine [cytoplasm]

7. L-lysine reversible transport via proton symport, periplasmatic
   proton [periplasm] + L-lysine [periplasm] <-> proton [cytoplasm] + L-lysine [cytoplasm]

8. L-lysine transport out via proton antiport (cytoplasm to extracellular), periplasmatic
   proton [periplasm] + L-lysine [cytoplasm] -> proton [cytoplasm] + L-lysine [periplasm]

9. L-lysine diffusion extracellular to periplasm
   L-lysine [extracellular] <-> L-lysine [periplasm]

10. 1,5-Diaminopentane (cadaverine) export, periplasmatic
   1,5-Diaminopentane [cytoplasm] -> 1,5-Diaminopentane [periplasm]

11. 2-Demethylmenaquinone 8 diffusion extracellular to periplasm
   2-Demethylmenaquinone 8 [extracellular] <-> 2-Demethylmenaquinone 8 [periplasm]

12. 2-Demethylmenaquinone 8 uptake via ABC transporter, periplasmatic
   2-Demethylmenaquinone 8 [periplasm] + ATP [cytoplasm] + Water [cytoplasm] -> 2-Demethylmenaquinone 8 [cytoplasm] + ADP [cytoplasm] + proton [cytoplasm] + hydrogenphosphate [cytoplasm]

13. 2-Hydroxyphenylacetate diffusion extracellular to periplasm
   2-Hydroxyphenylacetate [extracellular] <-> 2-Hydroxyphenylacetate [periplasm]

14. 2-Hydroxyphenylacetate transport in via proton symport reversible, periplasmatic
   2-Hydroxyphenylacetate [periplasm] + proton [periplasm] <-> 2-Hydroxyphenylacetate [cytoplasm] + proton [cytoplasm]

15. (3,4-dihydroxyphenyl)acetate diffusion extracellular to periplasm
   (3,4-dihydroxyphenyl)acetate [extracellular] <-> (3,4-dihydroxyphenyl)acetate [periplasm]

16. (3,4-dihydroxyphenyl)acetate transport in via proton symport reversible, periplasmatic
   (3,4-dihydroxyphenyl)acetate [periplasm] + proton [periplasm] <-> (3,4-dihydroxyphenyl)acetate [cytoplasm] + proton [cytoplasm]

17. L-dopa diffusion extracellular to periplasm
   L-dopa [extracellular] <-> L-dopa [periplasm]

18. L-Dopa/Dopamine antiport, periplasmatic
   L-dopa [periplasm] + Dopamine [cytoplasm] <-> L-dopa [cytoplasm] + Dopamine [periplasm]

19. Dopamine diffusion extracellular to periplasm
   Dopamine [extracellular] <-> Dopamine [periplasm]

20. 3-Hydroxyphenylacetate diffusion extracellular to periplasm
   3-Hydroxyphenylacetate [extracellular] <-> 3-Hydroxyphenylacetate [periplasm]

21. 3-Hydroxyphenylacetate transport in via proton symport reversible, periplasmatic
   3-Hydroxyphenylacetate [periplasm] + proton [periplasm] <-> 3-Hydroxyphenylacetate [cytoplasm] + proton [cytoplasm]

22. 4-Aminobutanoate diffusion extracellular to periplasm
   4-Aminobutanoate [extracellular] <-> 4-Aminobutanoate [periplasm]

23. Transport of 4-Aminobutyrate  via Proton Symport, Reversible, periplasmatic
   4-Aminobutanoate [periplasm] + proton [periplasm] <-> 4-Aminobutanoate [cytoplasm] + proton [cytoplasm]

24. (4-hydroxyphenyl)acetaldehyde diffusion extracellular to periplasm
   (4-hydroxyphenyl)acetaldehyde [extracellular] <-> (4-hydroxyphenyl)acetaldehyde [periplasm]

25. (4-hydroxyphenyl)acetaldehyde transport in via proton symport reversible, periplasmatic
   (4-hydroxyphenyl)acetaldehyde [periplasm] + proton [periplasm] <-> (4-hydroxyphenyl)acetaldehyde [cytoplasm] + proton [cytoplasm]

26. 5-Fluorouracil diffusion extracellular to periplasm
   5-Fluorouracil [extracellular] <-> 5-Fluorouracil [periplasm]

27. 5-Fluorouracil transport via Faciliated Diffusion, periplasmatic
   5-Fluorouracil [periplasm] <-> 5-Fluorouracil [cytoplasm]

28. 7-Aminoclonazepam diffusion extracellular to periplasm
   7-Aminoclonazepam [extracellular] <-> 7-Aminoclonazepam [periplasm]

29. L-arabinitol diffusion extracellular to periplasm
   L-arabinitol [extracellular] <-> L-arabinitol [periplasm]

30. L-Arabitol Transport in via Proton Symporter, periplasmatic
   L-arabinitol [periplasm] + proton [periplasm] <-> L-arabinitol [cytoplasm] + proton [cytoplasm]

31. acetaldehyde diffusion extracellular to periplasm
   Acetaldehyde [extracellular] <-> Acetaldehyde [periplasm]

32. Acetaldehyde Reversible Transport, periplasmatic
   Acetaldehyde [periplasm] <-> Acetaldehyde [cytoplasm]

33. N-acetyl-D-glucosamine diffusion extracellular to periplasm
   N-acetyl-D-glucosamine [extracellular] <-> N-acetyl-D-glucosamine [periplasm]

34. N-Acetyl-D-glucosamine transport via PEP:Pyr PTS, periplasmatic
   N-acetyl-D-glucosamine [periplasm] + Phosphoenolpyruvate [cytoplasm] -> N-acetyl-D-glucosamine 6-phosphate(2-) [cytoplasm] + Pyruvate [cytoplasm]

35. (R)-Acetoin diffusion extracellular to periplasm
   (R)-Acetoin [extracellular] <-> (R)-Acetoin [periplasm]

36. R acetoin diffusion, periplasmatic
   (R)-Acetoin [periplasm] <-> (R)-Acetoin [cytoplasm]

37. acetate diffusion extracellular to periplasm
   Acetate [extracellular] <-> Acetate [periplasm]

38. acetate transporter, periplasmatic
   Acetate [periplasm] <-> Acetate [cytoplasm]

39. Adenosine diffusion extracellular to periplasm
   Adenosine [extracellular] <-> Adenosine [periplasm]

40. Adenosine Transport Cnt3, periplasmatic
   Adenosine [periplasm] + proton [periplasm] <-> Adenosine [cytoplasm] + proton [cytoplasm]

41. Adenosylcobalamin diffusion extracellular to periplasm
   Adenosylcobalamin [extracellular] <-> Adenosylcobalamin [periplasm]

42. Adenosylcobalamin transport via ABC system, periplasmatic
   Adenosylcobalamin [periplasm] + ATP [cytoplasm] + Water [cytoplasm] -> Adenosylcobalamin [cytoplasm] + ADP [cytoplasm] + proton [cytoplasm] + hydrogenphosphate [cytoplasm]

43. Release of B12 by SIMPle Diffusion, periplasmatic
   Adenosylcobalamin [cytoplasm] -> Adenosylcobalamin [periplasm]

44. 2-Oxoglutarate diffusion extracellular to periplasm
   2-Oxoglutarate [extracellular] <-> 2-Oxoglutarate [periplasm]

45. 2-oxoglutarate reversible transport via symport, periplasmatic
   2-Oxoglutarate [periplasm] + proton [periplasm] <-> 2-Oxoglutarate [cytoplasm] + proton [cytoplasm]

46. L-alanyl-L-aspartate diffusion extracellular to periplasm
   L-alanyl-L-aspartate [extracellular] <-> L-alanyl-L-aspartate [periplasm]

47. L-alanyl-L-aspartate transport via ABC system, periplasmatic
   L-alanyl-L-aspartate [periplasm] + ATP [cytoplasm] + Water [cytoplasm] -> ADP [cytoplasm] + L-alanyl-L-aspartate [cytoplasm] + proton [cytoplasm] + hydrogenphosphate [cytoplasm]

48. L-alanyl-L-glutamine diffusion extracellular to periplasm
   L-alanyl-L-glutamine [extracellular] <-> L-alanyl-L-glutamine [periplasm]

49. L-alanyl-L-glutamine transport via ABC system, periplasmatic
   L-alanyl-L-glutamine [periplasm] + ATP [cytoplasm] + Water [cytoplasm] -> ADP [cytoplasm] + L-alanyl-L-glutamine [cytoplasm] + proton [cytoplasm] + hydrogenphosphate [cytoplasm]

50. L-alanyl-L-glutamate diffusion extracellular to periplasm
   L-alanyl-L-glutamate [extracellular] <-> L-alanyl-L-glutamate [periplasm]

51. L-alanyl-L-glutamate transport via ABC system, periplasmatic
   L-alanyl-L-glutamate [periplasm] + ATP [cytoplasm] + Water [cytoplasm] -> ADP [cytoplasm] + L-alanyl-L-glutamate [cytoplasm] + proton [cytoplasm] + hydrogenphosphate [cytoplasm]

52. L-alanylglycine diffusion extracellular to periplasm
   L-alanylglycine [extracellular] <-> L-alanylglycine [periplasm]

53. L-alanylglycine transport via ABC system, periplasmatic
   L-alanylglycine [periplasm] + ATP [cytoplasm] + Water [cytoplasm] -> ADP [cytoplasm] + L-alanylglycine [cytoplasm] + proton [cytoplasm] + hydrogenphosphate [cytoplasm]

54. L-alanyl-L-histidine diffusion extracellular to periplasm
   L-alanyl-L-histidine [extracellular] <-> L-alanyl-L-histidine [periplasm]

55. L-alanyl-L-histidine transport via ABC system, periplasmatic
   L-alanyl-L-histidine [periplasm] + ATP [cytoplasm] + Water [cytoplasm] -> ADP [cytoplasm] + L-alanyl-L-histidine [cytoplasm] + proton [cytoplasm] + hydrogenphosphate [cytoplasm]

56. L-alanyl-L-leucine diffusion extracellular to periplasm
   L-alanyl-L-leucine [extracellular] <-> L-alanyl-L-leucine [periplasm]

57. L-alanyl-L-leucine transport via ABC system, periplasmatic
   L-alanyl-L-leucine [periplasm] + ATP [cytoplasm] + Water [cytoplasm] -> ADP [cytoplasm] + L-alanyl-L-leucine [cytoplasm] + proton [cytoplasm] + hydrogenphosphate [cytoplasm]

58. L-alanyl-L-threonine diffusion extracellular to periplasm
   L-alanyl-L-threonine [extracellular] <-> L-alanyl-L-threonine [periplasm]

59. L-alanyl-L-threonine transport via ABC system, periplasmatic
   L-alanyl-L-threonine [periplasm] + ATP [cytoplasm] + Water [cytoplasm] -> ADP [cytoplasm] + L-alanyl-L-threonine [cytoplasm] + proton [cytoplasm] + hydrogenphosphate [cytoplasm]

60. D-alanine diffusion extracellular to periplasm
   D-alanine [extracellular] <-> D-alanine [periplasm]

61. D-Alanine Transport via Proton Symport, periplasmatic
   D-alanine [periplasm] + proton [periplasm] <-> D-alanine [cytoplasm] + proton [cytoplasm]

62. L-alanine diffusion extracellular to periplasm
   L-alanine [extracellular] <-> L-alanine [periplasm]

63. Transport of Alanine via Pat4, periplasmatic
   L-alanine [periplasm] <-> L-alanine [cytoplasm]

64. L-alanine transport in via proton symport, periplasmatic
   L-alanine [periplasm] + proton [periplasm] -> L-alanine [cytoplasm] + proton [cytoplasm]

65. Allantoin diffusion extracellular to periplasm
   Allantoin [extracellular] <-> Allantoin [periplasm]

66. Allatoin transport in via proton symport, periplasmatic
   Allantoin [periplasm] + proton [periplasm] <-> Allantoin [cytoplasm] + proton [cytoplasm]

67. 7-Amino Nitrozepam diffusion extracellular to periplasm
   7-Amino Nitrozepam [extracellular] <-> 7-Amino Nitrozepam [periplasm]

68. Arabinotriose diffusion extracellular to periplasm
   Arabinotriose [extracellular] <-> Arabinotriose [periplasm]

69. L-arabinose diffusion extracellular to periplasm
   L-arabinose [extracellular] <-> L-arabinose [periplasm]

70. L-arabinose transport via ABC system, periplasmatic, EC 3.6.3.17
   L-arabinose [periplasm] + ATP [cytoplasm] + Water [cytoplasm] -> ADP [cytoplasm] + L-arabinose [cytoplasm] + proton [cytoplasm] + hydrogenphosphate [cytoplasm]

71. Arbutin diffusion extracellular to periplasm
   Arbutin [extracellular] <-> Arbutin [periplasm]

72. arbutin transport via PEP:Pyr PTS, periplasmatic
   Arbutin [periplasm] + Phosphoenolpyruvate [cytoplasm] -> Arbutin 6-phosphate [cytoplasm] + Pyruvate [cytoplasm]

73. L-arginine diffusion extracellular to periplasm
   L-arginine [extracellular] <-> L-arginine [periplasm]

74. Y+Lat2 Utilized Transport, periplasmatic
   L-arginine [periplasm] + Ornithine [cytoplasm] <-> L-arginine [cytoplasm] + Ornithine [periplasm]

75. ornithine transport via ABC system, periplasmatic, EC 3.6.3.21
   ATP [cytoplasm] + Water [cytoplasm] + Ornithine [periplasm] -> ADP [cytoplasm] + proton [cytoplasm] + Ornithine [cytoplasm] + hydrogenphosphate [cytoplasm]

76. Ornithine diffusion extracellular to periplasm
   Ornithine [extracellular] <-> Ornithine [periplasm]

77. arsenite diffusion extracellular to periplasm
   arsenite [extracellular] <-> arsenite [periplasm]

78. arsenite transport via diffusion, periplasmatic
   arsenite [periplasm] <-> arsenite [cytoplasm]

79. arsenate diffusion extracellular to periplasm
   arsenate [extracellular] <-> arsenate [periplasm]

80. Arsenate transport via permease, periplasmatic
   arsenate [periplasm] <-> arsenate [cytoplasm]

81. L-aspartate diffusion extracellular to periplasm
   L-aspartate [extracellular] <-> L-aspartate [periplasm]

82. L-aspartate transport via ABC system, periplasmatic, EC 3.6.3.21
   L-aspartate [periplasm] + ATP [cytoplasm] + Water [cytoplasm] -> ADP [cytoplasm] + L-aspartate [cytoplasm] + proton [cytoplasm] + hydrogenphosphate [cytoplasm]

83. Aspartate transport via proton symport (2 H) irreversible, periplasmatic
   L-aspartate [periplasm] + 2 proton [periplasm] -> L-aspartate [cytoplasm] + 2 proton [cytoplasm]

84. L-asparate transport via proton symport (3 H), periplasmatic
   L-aspartate [periplasm] + 3 proton [periplasm] -> L-aspartate [cytoplasm] + 3 proton [cytoplasm]

85. (R)-3-hydroxybutyrate diffusion extracellular to periplasm
   (R)-3-hydroxybutyrate [extracellular] <-> (R)-3-hydroxybutyrate [periplasm]

86. Transport of (R)-3-hydroxybutanoate [extraorganism-cytosol](passive), periplasmatic
   (R)-3-hydroxybutyrate [periplasm] <-> (R)-3-hydroxybutyrate [cytoplasm]

87. R 2 3 Butanediol diffusion extracellular to periplasm
   R R 2 3 Butanediol [extracellular] <-> R R 2 3 Butanediol [periplasm]

88. R R butanediol transport inout via diffusion reversible, periplasmatic
   R R 2 3 Butanediol [cytoplasm] <-> R R 2 3 Butanediol [periplasm]

89. butanesulfonate diffusion extracellular to periplasm
   butanesulfonate [extracellular] <-> butanesulfonate [periplasm]

90. butanesulfonate transport via ABC system, periplasmatic
   ATP [cytoplasm] + butanesulfonate [periplasm] + Water [cytoplasm] -> ADP [cytoplasm] + butanesulfonate [cytoplasm] + proton [cytoplasm] + hydrogenphosphate [cytoplasm]

91. Benzamide transport via proton symport, periplasm
   Benzamide [periplasm] + proton [periplasm] <-> Benzamide [cytoplasm] + proton [cytoplasm]

92. beta-glucuronidase reaction product export Benzoate, periplasmatic
   benzoate [cytoplasm] -> benzoate [periplasm]

93. benzoate diffusion extracellular to periplasm
   benzoate [extracellular] <-> benzoate [periplasm]

94. chenodeoxycholate diffusion extracellular to periplasm
   chenodeoxycholate [extracellular] <-> chenodeoxycholate [periplasm]

95. calcium(2+) diffusion extracellular to periplasm, EC 3.6.3.8
   calcium(2+) [extracellular] <-> calcium(2+) [periplasm]

96. Calcium transport via proton antiport, irreversible, periplasmatic
   calcium(2+) [periplasm] + proton [cytoplasm] -> calcium(2+) [cytoplasm] + proton [periplasm]

97. Cob(I)alamin diffusion extracellular to periplasm
   Cob(I)alamin [extracellular] <-> Cob(I)alamin [periplasm]

98. Cob(1)alamin transport via ABC system, periplasmatic, EC 3.6.3.33
   ATP [cytoplasm] + Cob(I)alamin [periplasm] + Water [cytoplasm] -> ADP [cytoplasm] + Cob(I)alamin [cytoplasm] + proton [cytoplasm] + hydrogenphosphate [cytoplasm]

99. Cobalamin secretion, periplasmatic
   Cob(I)alamin [cytoplasm] -> Cob(I)alamin [periplasm]

100. Cob(II)alamin diffusion extracellular to periplasm
   Cob(II)alamin [extracellular] <-> Cob(II)alamin [periplasm]

101. Cob(II)alamin transport via ABC system, periplasmatic
   ATP [cytoplasm] + Cob(II)alamin [periplasm] + Water [cytoplasm] -> ADP [cytoplasm] + Cob(II)alamin [cytoplasm] + proton [cytoplasm] + hydrogenphosphate [cytoplasm]

102. cadmium transport out via ABC system, periplasmatic
   ATP [cytoplasm] + Cadmium [cytoplasm] + Water [cytoplasm] -> ADP [cytoplasm] + Cadmium [periplasm] + proton [cytoplasm] + hydrogenphosphate [cytoplasm]

103. Cadmium diffusion extracellular to periplasm
   Cadmium [extracellular] <-> Cadmium [periplasm]

104. cellobiose diffusion extracellular to periplasm
   cellobiose [extracellular] <-> cellobiose [periplasm]

105. cellobiose transport via PEPPyr PTS, periplasmatic
   cellobiose [periplasm] + Phosphoenolpyruvate [cytoplasm] -> 6-Phospho-beta-D-glucosyl-(1,4)-D-glucose [cytoplasm] + Pyruvate [cytoplasm]

106. L-cysteinylglycine diffusion extracellular to periplasm
   L-cysteinylglycine [extracellular] <-> L-cysteinylglycine [periplasm]

107. L-cysteinylglycine transport via ABC system, periplasmatic
   ATP [cytoplasm] + L-cysteinylglycine [periplasm] + Water [cytoplasm] -> ADP [cytoplasm] + L-cysteinylglycine [cytoplasm] + proton [cytoplasm] + hydrogenphosphate [cytoplasm]

108. Chloramphenicol diffusion extracellular to periplasm
   Chloramphenicol [extracellular] <-> Chloramphenicol [periplasm]

109. Cholate diffusion extracellular to periplasm
   Cholate [extracellular] <-> Cholate [periplasm]

110. Choline diffusion extracellular to periplasm
   Choline [extracellular] <-> Choline [periplasm]

111. choline transport via proton symport, reversible, periplasmatic
   Choline [periplasm] + proton [periplasm] <-> Choline [cytoplasm] + proton [cytoplasm]

112. Citrate diffusion extracellular to periplasm
   Citrate [extracellular] <-> Citrate [periplasm]

113. citrate transport in via proton symport, periplasmatic
   Citrate [periplasm] + proton [periplasm] -> Citrate [cytoplasm] + proton [cytoplasm]

114. iron (III) dicitrate transport via ABC system, periplasmatic
   ATP [cytoplasm] + 2 Citrate [periplasm] + Fe3+ [periplasm] + Water [cytoplasm] -> ADP [cytoplasm] + 2 Citrate [cytoplasm] + Fe3+ [cytoplasm] + proton [cytoplasm] + hydrogenphosphate [cytoplasm]

115. Chloride diffusion extracellular to periplasm
   Chloride [extracellular] <-> Chloride [periplasm]

116. Major Facilitator(MFS) TCDB:2.A.1.14.6, periplasmatic
   Chloride [periplasm] <-> Chloride [cytoplasm]

117. carbon dioxide diffusion extracellular to periplasm
   Carbon dioxide [extracellular] <-> Carbon dioxide [periplasm]

118. CO2 Transporter via Diffusion, periplasmatic
   Carbon dioxide [periplasm] <-> Carbon dioxide [cytoplasm]

119. Co2+ diffusion extracellular to periplasm
   Co2+ [extracellular] <-> Co2+ [periplasm]

120. cobalt transport in/out via permease (no H+), periplasmatic
   Co2+ [cytoplasm] <-> Co2+ [periplasm]

121. cytosine diffusion extracellular to periplasm
   cytosine [extracellular] <-> cytosine [periplasm]

122. cytosine transport in via proton symport, periplasmatic
   cytosine [periplasm] + proton [periplasm] -> cytosine [cytoplasm] + proton [cytoplasm]

123. Cu2+ diffusion extracellular to periplasm
   Cu2+ [extracellular] <-> Cu2+ [periplasm]

124. Copper transport via ABC system, periplasmatic
   ATP [cytoplasm] + Cu2+ [periplasm] + Water [cytoplasm] -> ADP [cytoplasm] + Cu2+ [cytoplasm] + proton [cytoplasm] + hydrogenphosphate [cytoplasm]

125. Copper export via ATPase, periplasmatic
   ATP [cytoplasm] + Cu2+ [cytoplasm] + Water [cytoplasm] -> ADP [cytoplasm] + Cu2+ [periplasm] + proton [cytoplasm] + hydrogenphosphate [cytoplasm]

126. Cytidine diffusion extracellular to periplasm
   Cytidine [extracellular] <-> Cytidine [periplasm]

127. Cytidine Transport in via Proton Symport, Reversible, periplasmatic
   Cytidine [periplasm] + proton [periplasm] <-> Cytidine [cytoplasm] + proton [cytoplasm]

128. Clonazepam diffusion extracellular to periplasm
   Clonazepam [extracellular] <-> Clonazepam [periplasm]

129. diacetyl transport out via proton antiport, periplasmatic
   Diacetyl [cytoplasm] + proton [periplasm] -> Diacetyl [periplasm] + proton [cytoplasm]

130. Diacetyl diffusion extracellular to periplasm
   Diacetyl [extracellular] <-> Diacetyl [periplasm]

131. 2-deoxyadenosine diffusion extracellular to periplasm
   2-deoxyadenosine [extracellular] <-> 2-deoxyadenosine [periplasm]

132. deoxyadenosine transport in via proton symport reversible, periplasmatic
   2-deoxyadenosine [periplasm] + proton [periplasm] <-> 2-deoxyadenosine [cytoplasm] + proton [cytoplasm]

133. deoxycholic acid diffusion extracellular to periplasm
   deoxycholic acid [extracellular] <-> deoxycholic acid [periplasm]

134. Deoxycytidine diffusion extracellular to periplasm
   Deoxycytidine [extracellular] <-> Deoxycytidine [periplasm]

135. deoxycytidine transport in via proton symport reversible, periplasmatic
   Deoxycytidine [periplasm] + proton [periplasm] <-> Deoxycytidine [cytoplasm] + proton [cytoplasm]

136. Gemcitabine diffusion extracellular to periplasm
   Gemcitabine [extracellular] <-> Gemcitabine [periplasm]

137. Cytidine Deaminase (Gemcitabine), periplasmatic
   Gemcitabine + Water + proton -> 2,2-Difluorodeoxyuridine + Ammonium  (periplasm)

138. 2,2-Difluorodeoxyuridine diffusion extracellular to periplasm
   2,2-Difluorodeoxyuridine [extracellular] <-> 2,2-Difluorodeoxyuridine [periplasm]

139. glycochenodeoxycholate diffusion extracellular to periplasm
   glycochenodeoxycholate [extracellular] <-> glycochenodeoxycholate [periplasm]

140. Deoxyguanosine diffusion extracellular to periplasm
   Deoxyguanosine [extracellular] <-> Deoxyguanosine [periplasm]

141. deoxyguanosine transport in via proton symport, periplasmatic
   Deoxyguanosine [periplasm] + proton [periplasm] -> Deoxyguanosine [cytoplasm] + proton [cytoplasm]

142. 2,3-dihydroxicinnamic acid diffusion extracellular to periplasm
   2,3-dihydroxicinnamic acid [extracellular] <-> 2,3-dihydroxicinnamic acid [periplasm]

143. 2,3-dihydroxicinnamic acid transport in via proton symport reversible, periplasmatic
   2,3-dihydroxicinnamic acid [periplasm] + proton [periplasm] <-> 2,3-dihydroxicinnamic acid [cytoplasm] + proton [cytoplasm]

144. 3-(2,3-Dihydroxyphenyl)propanoate diffusion extracellular to periplasm
   3-(2,3-Dihydroxyphenyl)propanoate [extracellular] <-> 3-(2,3-Dihydroxyphenyl)propanoate [periplasm]

145. 3-(2,3-Dihydroxyphenyl)propanoate transport in via proton symport reversible, periplasmatic
   3-(2,3-Dihydroxyphenyl)propanoate [periplasm] + proton [periplasm] <-> 3-(2,3-Dihydroxyphenyl)propanoate [cytoplasm] + proton [cytoplasm]

146. Deoxyinosine diffusion extracellular to periplasm
   Deoxyinosine [extracellular] <-> Deoxyinosine [periplasm]

147. deoxyinosine transport in via proton symport, periplasmatic
   Deoxyinosine [periplasm] + proton [periplasm] -> Deoxyinosine [cytoplasm] + proton [cytoplasm]

148. Dimethyl sulfoxide diffusion extracellular to periplasm
   Dimethyl sulfoxide [extracellular] <-> Dimethyl sulfoxide [periplasm]

149. Dimethyl sulfide diffusion extracellular to periplasm
   Dimethyl sulfide [extracellular] <-> Dimethyl sulfide [periplasm]

150. 2-deoxy-D-ribose diffusion extracellular to periplasm
   2-deoxy-D-ribose [extracellular] <-> 2-deoxy-D-ribose [periplasm]

151. Deoxyribose transport via ABC system, periplasmatic
   ATP [cytoplasm] + 2-deoxy-D-ribose [periplasm] + Water [cytoplasm] -> ADP [cytoplasm] + 2-deoxy-D-ribose [cytoplasm] + proton [cytoplasm] + hydrogenphosphate [cytoplasm]

152. Deoxyuridine diffusion extracellular to periplasm
   Deoxyuridine [extracellular] <-> Deoxyuridine [periplasm]

153. deoxyuridine transport in via proton symport, periplasmatic
   Deoxyuridine [periplasm] + proton [periplasm] -> Deoxyuridine [cytoplasm] + proton [cytoplasm]

154. etha[c] diffusion extracellular to periplasm
   Ethanolamine [extracellular] <-> Ethanolamine [periplasm]

155. Ethanolamine transport in via proton symport, periplasmatic
   Ethanolamine [periplasm] + proton [periplasm] -> Ethanolamine [cytoplasm] + proton [cytoplasm]

156. ethanesulfonate diffusion extracellular to periplasm
   ethanesulfonate [extracellular] <-> ethanesulfonate [periplasm]

157. ethanesulfonate transport via ABC system, periplasmatic
   ATP [cytoplasm] + ethanesulfonate [periplasm] + Water [cytoplasm] -> ADP [cytoplasm] + ethanesulfonate [cytoplasm] + proton [cytoplasm] + hydrogenphosphate [cytoplasm]

158. ethanol diffusion extracellular to periplasm
   Ethanol [extracellular] <-> Ethanol [periplasm]

159. ethanol reversible transport via proton symport, periplasmatic
   Ethanol [periplasm] + proton [periplasm] <-> Ethanol [cytoplasm] + proton [cytoplasm]

160. formaldehyde diffusion extracellular to periplasm
   formaldehyde [extracellular] <-> formaldehyde [periplasm]

161. Free Diffusion, periplasmatic
   formaldehyde [periplasm] <-> formaldehyde [cytoplasm]

162. 5-Fluorocytosine diffusion extracellular to periplasm
   5-Fluorocytosine [extracellular] <-> 5-Fluorocytosine [periplasm]

163. 5-fluorocytosine transport via Faciliated Diffusion, periplasmatic
   5-Fluorocytosine [periplasm] <-> 5-Fluorocytosine [cytoplasm]

164. Fe2+ diffusion extracellular to periplasm
   Fe2+ [extracellular] <-> Fe2+ [periplasm]

165. iron (II) transport via ABC system, periplasmatic
   ATP [cytoplasm] + Fe2+ [periplasm] + Water [cytoplasm] -> ADP [cytoplasm] + Fe2+ [cytoplasm] + proton [cytoplasm] + hydrogenphosphate [cytoplasm]

166. Fe3+ diffusion extracellular to periplasm
   Fe3+ [extracellular] <-> Fe3+ [periplasm]

167. iron (III) transport via ABC system, periplasmatic, EC 3.6.3.30
   ATP [cytoplasm] + Fe3+ [periplasm] + Water [cytoplasm] -> ADP [cytoplasm] + Fe3+ [cytoplasm] + proton [cytoplasm] + hydrogenphosphate [cytoplasm]

168. iron III transport, periplasmatic
   Fe3+ [periplasm] -> Fe3+ [cytoplasm]

169. Ferrichrome diffusion extracellular to periplasm
   Ferrichrome [extracellular] <-> Ferrichrome [periplasm]

170. Ferrichrome transport via ABC module, periplasmatic, EC 3.6.3.34
   ATP [cytoplasm] + Ferrichrome [periplasm] + Water [cytoplasm] -> ADP [cytoplasm] + Ferrichrome [cytoplasm] + proton [cytoplasm] + hydrogenphosphate [cytoplasm]

171. Formate diffusion extracellular to periplasm
   Formate [extracellular] <-> Formate [periplasm]

172. formate transport in via proton symport, periplasmatic
   Formate [periplasm] + proton [periplasm] <-> Formate [cytoplasm] + proton [cytoplasm]

173. D-Fructose diffusion extracellular to periplasm
   D-Fructose [extracellular] <-> D-Fructose [periplasm]

174. D-fructose transport via PEP:Pyr PTS, periplasmatic
   D-Fructose [periplasm] + Phosphoenolpyruvate [cytoplasm] -> D-Fructose 1-phosphate [cytoplasm] + Pyruvate [cytoplasm]

175. Transport of D-Fructose via Uniport, periplasmatic
   D-Fructose [periplasm] <-> D-Fructose [cytoplasm]

176. L-Fucose 1-phosphate diffusion extracellular to periplasm
   L-Fucose 1-phosphate [extracellular] <-> L-Fucose 1-phosphate [periplasm]

177. Fucose 1-phosphate transport via phosphate antiport, periplasmatic
   L-Fucose 1-phosphate [periplasm] + 2 hydrogenphosphate [cytoplasm] <-> L-Fucose 1-phosphate [cytoplasm] + 2 hydrogenphosphate [periplasm]

178. L-fucose diffusion extracellular to periplasm
   L-fucose [extracellular] <-> L-fucose [periplasm]

179. L-fucose transport via proton symport (2 per proton), periplasmatic
   2 L-fucose [periplasm] + proton [periplasm] <-> 2 L-fucose [cytoplasm] + proton [cytoplasm]

180. Fumarate diffusion extracellular to periplasm
   Fumarate [extracellular] <-> Fumarate [periplasm]

181. Fumarate transport via proton symport (2 H), periplasmatic
   Fumarate [periplasm] + 2 proton [periplasm] -> Fumarate [cytoplasm] + 2 proton [cytoplasm]

182. Fumarate transport via diffusion, periplasmatic
   Fumarate [cytoplasm] <-> Fumarate [periplasm]

183. D-Glucose 6-phosphate diffusion extracellular to periplasm
   D-Glucose 6-phosphate [extracellular] <-> D-Glucose 6-phosphate [periplasm]

184. Glucose-6-phosphate transport via phosphate antiport, periplasmatic
   D-Glucose 6-phosphate [periplasm] + 2 hydrogenphosphate [cytoplasm] -> D-Glucose 6-phosphate [cytoplasm] + 2 hydrogenphosphate [periplasm]

185. D-Galactonate diffusion extracellular to periplasm
   D-Galactonate [extracellular] <-> D-Galactonate [periplasm]

186. D-galactonate transport via proton symport, reversible, periplasmatic
   D-Galactonate [periplasm] + proton [periplasm] <-> D-Galactonate [cytoplasm] + proton [cytoplasm]

187. D-Galactarate diffusion extracellular to periplasm
   D-Galactarate [extracellular] <-> D-Galactarate [periplasm]

188. galactarate transport in via proton symport, periplasmatic
   D-Galactarate [periplasm] + proton [periplasm] <-> D-Galactarate [cytoplasm] + proton [cytoplasm]

189. galactitol diffusion extracellular to periplasm
   galactitol [extracellular] <-> galactitol [periplasm]

190. Galactitol transport via PEP:Pyr PTS, periplasmatic
   galactitol [periplasm] + Phosphoenolpyruvate [cytoplasm] -> Galactitol 1-phosphate [cytoplasm] + Pyruvate [cytoplasm]

191. galacturonate transport in via proton symport, periplasmatic
   D-Galacturonate [cytoplasm] + proton [cytoplasm] <-> D-Galacturonate [periplasm] + proton [periplasm]

192. D-Galacturonate diffusion extracellular to periplasm
   D-Galacturonate [extracellular] <-> D-Galacturonate [periplasm]

193. D-Galactose diffusion extracellular to periplasm
   D-Galactose [extracellular] <-> D-Galactose [periplasm]

194. D-galactose transport via ABC system, periplasmatic, EC 3.6.3.17
   ATP [cytoplasm] + D-Galactose [periplasm] + Water [cytoplasm] -> ADP [cytoplasm] + D-Galactose [cytoplasm] + proton [cytoplasm] + hydrogenphosphate [cytoplasm]

195. Galactose Transport (Uniport), periplasmatic
   D-Galactose [periplasm] <-> D-Galactose [cytoplasm]

196. D-Galactose Transport via Proton Symport, periplasmatic
   D-Galactose [periplasm] + 2 proton [periplasm] -> D-Galactose [cytoplasm] + 2 proton [cytoplasm]

197. D-Glucosamine diffusion extracellular to periplasm
   D-Glucosamine [extracellular] <-> D-Glucosamine [periplasm]

198. D-glucosamine transport via PEP:Pyr PTS, periplasmatic
   D-Glucosamine [periplasm] + Phosphoenolpyruvate [cytoplasm] -> D-Glucosamine 6-phosphate [cytoplasm] + Pyruvate [cytoplasm]

199. Glycocholate diffusion extracellular to periplasm
   glycocholate [extracellular] <-> glycocholate [periplasm]

200. D-gluconate diffusion extracellular to periplasm
   D-gluconate [extracellular] <-> D-gluconate [periplasm]

201. D-gluconate transport via proton symport, reversible, periplasmatic
   D-gluconate [periplasm] + proton [periplasm] <-> D-gluconate [cytoplasm] + proton [cytoplasm]

202. D-glucarate(2-) diffusion extracellular to periplasm
   D-glucarate(2-) [extracellular] <-> D-glucarate(2-) [periplasm]

203. glucarate transport in via proton symport, periplasmatic
   D-glucarate(2-) [periplasm] + proton [periplasm] <-> D-glucarate(2-) [cytoplasm] + proton [cytoplasm]

204. D-glucuronate diffusion extracellular to periplasm
   D-glucuronate [extracellular] <-> D-glucuronate [periplasm]

205. glucuronate transport in via proton symport, periplasmatic
   D-glucuronate [periplasm] + proton [periplasm] <-> D-glucuronate [cytoplasm] + proton [cytoplasm]

206. D-glucose diffusion extracellular to periplasm
   D-glucose [extracellular] <-> D-glucose [periplasm]

207. D-glucose transport via ABC system, periplasmatic, EC 3.6.3.17
   ATP [cytoplasm] + D-glucose [periplasm] + Water [cytoplasm] -> ADP [cytoplasm] + D-glucose [cytoplasm] + proton [cytoplasm] + hydrogenphosphate [cytoplasm]

208. D-glucose transport via PEP:Pyr PTS, periplasmatic
   D-glucose [periplasm] + Phosphoenolpyruvate [cytoplasm] -> D-Glucose 6-phosphate [cytoplasm] + Pyruvate [cytoplasm]

209. D-glucose transport in via proton symport, periplasmatic
   D-glucose [periplasm] + proton [periplasm] -> D-glucose [cytoplasm] + proton [cytoplasm]

210. L-glutamine diffusion extracellular to periplasm
   L-glutamine [extracellular] <-> L-glutamine [periplasm]

211. L-glutamine transport via ABC system, periplasmatic, EC 3.6.3.21
   ATP [cytoplasm] + L-glutamine [periplasm] + Water [cytoplasm] -> ADP [cytoplasm] + L-glutamine [cytoplasm] + proton [cytoplasm] + hydrogenphosphate [cytoplasm]

212. L-glutamate diffusion extracellular to periplasm
   L-glutamate [extracellular] <-> L-glutamate [periplasm]

213. L-glutamate transport via ABC system, periplasmatic, EC 3.6.3.21
   ATP [cytoplasm] + L-glutamate [periplasm] + Water [cytoplasm] -> ADP [cytoplasm] + L-glutamate [cytoplasm] + proton [cytoplasm] + hydrogenphosphate [cytoplasm]

214. L-glutamate transport via proton symport, reversible, periplasmatic
   L-glutamate [periplasm] + proton [periplasm] <-> L-glutamate [cytoplasm] + proton [cytoplasm]

215. Major Facilitator (Mfs) Tcdb:2.A.18.6.3, periplasmatic
   L-glutamate [periplasm] + Sodium [periplasm] -> L-glutamate [cytoplasm] + Sodium [cytoplasm]

216. Glycyl-L-asparagine diffusion extracellular to periplasm
   Glycyl-L-asparagine [extracellular] <-> Glycyl-L-asparagine [periplasm]

217. Glycyl-L-asparagine transport via ABC system, periplasmatic
   ATP [cytoplasm] + Glycyl-L-asparagine [periplasm] + Water [cytoplasm] -> ADP [cytoplasm] + Glycyl-L-asparagine [cytoplasm] + proton [cytoplasm] + hydrogenphosphate [cytoplasm]

218. Glycyl-L-aspartate diffusion extracellular to periplasm
   Glycyl-L-aspartate [extracellular] <-> Glycyl-L-aspartate [periplasm]

219. Glycyl-L-aspartate transport via ABC system, periplasmatic
   ATP [cytoplasm] + Glycyl-L-aspartate [periplasm] + Water [cytoplasm] -> ADP [cytoplasm] + Glycyl-L-aspartate [cytoplasm] + proton [cytoplasm] + hydrogenphosphate [cytoplasm]

220. glycine betaine diffusion extracellular to periplasm
   glycine betaine [extracellular] <-> glycine betaine [periplasm]

221. Glycine betaine transport via ABC system, periplasmatic
   ATP [cytoplasm] + glycine betaine [periplasm] + Water [cytoplasm] -> ADP [cytoplasm] + glycine betaine [cytoplasm] + proton [cytoplasm] + hydrogenphosphate [cytoplasm]

222. Glycine betaine transport via proton symport, reversible, periplasmatic
   glycine betaine [periplasm] + proton [periplasm] <-> glycine betaine [cytoplasm] + proton [cytoplasm]

223. Glycerol 3-phosphate diffusion extracellular to periplasm
   Glycerol 3-phosphate [extracellular] <-> Glycerol 3-phosphate [periplasm]

224. sn-Glycerol 3-phosphate transport via ABC system, periplasmatic, EC 3.6.3.20
   ATP [cytoplasm] + Glycerol 3-phosphate [periplasm] + Water [cytoplasm] -> ADP [cytoplasm] + Glycerol 3-phosphate [cytoplasm] + proton [cytoplasm] + hydrogenphosphate [cytoplasm]

225. glycerol-3-phosphate transport in via proton symport irreversible, periplasmatic
   Glycerol 3-phosphate [periplasm] + proton [periplasm] -> Glycerol 3-phosphate [cytoplasm] + proton [cytoplasm]

226. Gly-Cys diffusion extracellular to periplasm
   Gly-Cys [extracellular] <-> Gly-Cys [periplasm]

227. Gly-Cys ABC transporter, periplasmatic
   ATP [cytoplasm] + Gly-Cys [periplasm] + Water [cytoplasm] -> ADP [cytoplasm] + Gly-Cys [cytoplasm] + proton [cytoplasm] + hydrogenphosphate [cytoplasm]

228. Glycerol diffusion extracellular to periplasm
   Glycerol [extracellular] <-> Glycerol [periplasm]

229. Glycerol Transport via Channel, periplasmatic
   Glycerol [cytoplasm] <-> Glycerol [periplasm]

230. Glycyl-L-glutamine diffusion extracellular to periplasm
   Glycyl-L-glutamine [extracellular] <-> Glycyl-L-glutamine [periplasm]

231. Glycyl-L-glutamine transport via ABC system, periplasmatic
   ATP [cytoplasm] + Glycyl-L-glutamine [periplasm] + Water [cytoplasm] -> ADP [cytoplasm] + Glycyl-L-glutamine [cytoplasm] + proton [cytoplasm] + hydrogenphosphate [cytoplasm]

232. Glycyl-L-glutamate diffusion extracellular to periplasm
   Glycyl-L-glutamate [extracellular] <-> Glycyl-L-glutamate [periplasm]

233. Glycyl-L-glutamate transport via ABC system, periplasmatic
   ATP [cytoplasm] + Glycyl-L-glutamate [periplasm] + Water [cytoplasm] -> ADP [cytoplasm] + Glycyl-L-glutamate [cytoplasm] + proton [cytoplasm] + hydrogenphosphate [cytoplasm]

234. Glycylleucine diffusion extracellular to periplasm
   Glycylleucine [extracellular] <-> Glycylleucine [periplasm]

235. Transport of Glycylleucine by the Apical Pept1 Amino Acid Transporters, periplasmatic
   Glycylleucine [periplasm] + proton [periplasm] -> Glycylleucine [cytoplasm] + proton [cytoplasm]

236. Glycyl-L-methionine diffusion extracellular to periplasm
   Glycyl-L-methionine [extracellular] <-> Glycyl-L-methionine [periplasm]

237. Glycyl-L-methionine transport via ABC system, periplasmatic
   ATP [cytoplasm] + Glycyl-L-methionine [periplasm] + Water [cytoplasm] -> ADP [cytoplasm] + Glycyl-L-methionine [cytoplasm] + proton [cytoplasm] + hydrogenphosphate [cytoplasm]

238. Glycylphenylalanine diffusion extracellular to periplasm
   Glycylphenylalanine [extracellular] <-> Glycylphenylalanine [periplasm]

239. Glycyl-L-phenylalanine transport via ABC system, periplasmatic
   ATP [cytoplasm] + Glycylphenylalanine [periplasm] + Water [cytoplasm] -> ADP [cytoplasm] + Glycylphenylalanine [cytoplasm] + proton [cytoplasm] + hydrogenphosphate [cytoplasm]

240. Glycylproline diffusion extracellular to periplasm
   Glycylproline [extracellular] <-> Glycylproline [periplasm]

241. Glycyl-L-proline transport via ABC system, periplasmatic
   ATP [cytoplasm] + Glycylproline [periplasm] + Water [cytoplasm] -> ADP [cytoplasm] + Glycylproline [cytoplasm] + proton [cytoplasm] + hydrogenphosphate [cytoplasm]

242. Glycyl-L-tyrosine diffusion extracellular to periplasm
   Glycyl-L-tyrosine [extracellular] <-> Glycyl-L-tyrosine [periplasm]

Subsystem: Transport, periplasmatic